Vitamin B2 metabolism in Staphylococcus aureus M1359
Subsystem of AGORA2 Staphylococcus aureus M1359, a genome-scale metabolic model of Staphylococcus aureus M1359, version 2.01. It holds 14 reactions and 13 genes.

- D-ribulose 5-phosphate(2-) -> 3,4-dihydroxy-2-butanone 4-phosphate + Formate + H+ in the cytosol. 3,4-Dihydroxy-2-butanone-4-phosphate synthase (EC 4.1.99.12), encoded by 1158489.3.2557_6.peg.
- 4-(1-D-Ribitylamino)-5-aminouracil + 3,4-dihydroxy-2-butanone 4-phosphate -> 6,7-Dimethyl-8-(1-D-ribityl)lumazine + 2 H2O + phosphate in the cytosol. riboflavin synthase (EC 2.5.1.9), encoded by 1158489.3.2556_8.peg.
- 2 6,7-Dimethyl-8-(1-D-ribityl)lumazine -> 4-(1-D-Ribitylamino)-5-aminouracil + Riboflavin in the cytosol. riboflavin synthase (EC 2.5.1.9), encoded by 1158489.3.2558_10.peg.
- ATP + Riboflavin -> ADP + FMN + H+ in the cytosol. Riboflavin Kinase (EC 2.7.1.26), encoded by 1158489.3.2063_17_19.peg.
- ATP + FMN + H+ -> FAD + Diphosphate in the cytosol. FMN Adenylyltransferase (EC 2.7.7.2), encoded by 1158489.3.2063_17_19.peg.
- FMN + H+ + NADH -> Reduced FMN + NAD+ in the cytosol. FMN reductase (EC 1.5.1.29), encoded by U7W_RS09800.
- 2,5-Diamino-6-(ribosylamino)-4-(3H)-pyrimidinone 5-phosphate + H2O + H+ -> 5-Amino-6-(5-phosphoribosylamino)uracil + Ammonium in the cytosol. diaminohydroxyphosphoribosylaminopryrimidine deaminase (25drapp) (EC 3.5.4.26), encoded by 1158489.3.2559_2_5.peg.
- 5-Amino-6-(5-phosphoribosylamino)uracil + H+ + NADPH -> 5-Amino-6-(5-phosphoribitylamino)uracil + NADP+ in the cytosol. 5-amino-6-(5-phosphoribosylamino)uracil reductase (EC 1.1.1.193), encoded by 1158489.3.2559_2_5.peg.
- 5-Amino-6-(5-phosphoribitylamino)uracil + H2O -> 4-(1-D-Ribitylamino)-5-aminouracil + phosphate in the cytosol. pyrimidine phosphatase (EC 3.1.3.-), encoded by 1158489.3.1739.peg.
- 4 Fe2+ + 4 H+ + O2 -> 4 Fe3+ + 2 H2O in the cytosol. Ferroxidase (EC 1.16.3.1), encoded by U7W_RS05375.
- GTP + 3 H2O -> 2,5-Diamino-6-hydroxy-4-(5-phosphoribosylamino)-pyrimidine + Formate + 2 H+ + Diphosphate in the cytosol. GTP cyclohydrolase II (EC 3.5.4.25), encoded by 1158489.3.2557_6.peg.
- 2,5-Diamino-6-hydroxy-4-(5-phosphoribosylamino)-pyrimidine + H2O + H+ -> 5-Amino-6-(5-phosphoribosylamino)uracil + Ammonium in the cytosol. diaminohydroxyphosphoribosylaminopyrimidine deaminase (EC 3.5.4.26), encoded by U7W_RS16735 and U7W_RS16735.
- ATP + GTP -> AMP + Guanosine 3-diphosphate 5-triphosphate + H+ in the cytosol. GTP diphosphokinase (EC 2.7.6.5), encoded by U7W_RS16095 or (U7W_RS12875 or U7W_RS07170).
- H2O + NMN -> phosphate + N-Ribosylnicotinamide in the cytosol. 5-Nucleotidase (dTMP) (EC 3.1.3.35, 3.1.3.5, 3.1.3.89), encoded by U7W_RS08310.

Genes: 1158489.3.2559_2_5.peg, 1158489.3.2557_6.peg, U7W_RS16735, U7W_RS05375, 1158489.3.2063_17_19.peg, U7W_RS09800, U7W_RS16095, U7W_RS12875, U7W_RS07170, U7W_RS08310, 1158489.3.1739.peg, 1158489.3.2556_8.peg, 1158489.3.2558_10.peg